# Phosphatidylethanolamine Biosynthesis PE(22:6(4Z,7Z,10Z,13Z,16Z,19Z)/20:1(11Z)) (SMP0015822, PW016694)

Organism: Homo sapiens
Category: Metabolite Pathway / Metabolic

## Description
Phosphatidylethanolamines (PE) are a class of phospholipids that incorporate a phosphoric acid headgroup into a diacylglycerol backbone. They are the second most abundant phospholipid in eukaryotic cell membranes, and contrary to phosphatidylcholine, it is concentrated with phosphatidylserine in the cell membrane's inner leaflet. In Homo sapiens, there exist two phosphatidylethanolamine biosynthesis pathways. In the visualization, all enzymes that are dark green in colour are membrane-localized. The first pathway synthesizes phosphatidylethanolamine from ethanolamine via the Kennedy pathway. First, the cytosol-localized enzyme choline/ethanolamine kinase catalyzes the conversion of choline into phosphocholine. Second, choline-phosphate cytidylyltransferase, localized to the endoplasmic reticulum membrane, catalyzes the conversion of phosphocholine to CDP-choline. Last, choline/ethanolaminephosphotransferase catalyzes phosphatidylcholine biosynthesis from CDP-choline. It requires either magnesium or manganese ions as cofactors. Phosphatidylethanolamine is also synthesized from phosphatidylserine at the mitochondrial inner membrane by phosphatidylserine decarboxylase. Phosphatidylserine, itself, is synthesized using a base-exchange reaction with phosphatidylcholine. This reaction is catalyzed by phosphatidylserine synthase which is located in the endoplasmic reticulum membrane.

## Proteins
Phosphatidylserine synthase 1 (PTDSS1, P48651); Phosphatidylserine decarboxylase proenzyme (PISD, Q9UG56); Ethanolamine-phosphate cytidylyltransferase (PCYT2, Q99447); Choline/ethanolaminephosphotransferase 1 (CEPT1, Q9Y6K0); Choline kinase alpha (CHKA, P35790)

## Metabolites
Adenosine diphosphate; Adenosine triphosphate; CDP-Ethanolamine; Carbon dioxide; Choline; Cytidine monophosphate; Cytidine triphosphate; DG(22:6(4Z,7Z,10Z,13Z,16Z,19Z)/20:1(11Z)/0:0); Ethanolamine; Hydrogen Ion; L-Serine; O-Phosphoethanolamine; PC(22:6(4Z,7Z,10Z,13Z,16Z,19Z)/20:1(11Z)); PE(22:6(4Z,7Z,10Z,13Z,16Z,19Z)/20:1(11Z)); PS(22:6(4Z,7Z,10Z,13Z,16Z,19Z)/20:1(11Z)); Pyrophosphate

## Reactions and transport
1. Ethanolamine + Adenosine triphosphate => Adenosine diphosphate + Hydrogen Ion + O-Phosphoethanolamine; catalyst: Choline kinase alpha (CHKA); EC 2.7.1.82
2. Cytidine triphosphate + O-Phosphoethanolamine => CDP-Ethanolamine + Pyrophosphate; catalyst: Ethanolamine-phosphate cytidylyltransferase (PCYT2); EC 2.7.7.14
3. CDP-Ethanolamine + DG(22:6(4Z,7Z,10Z,13Z,16Z,19Z)/20:1(11Z)/0:0) => Cytidine monophosphate + PE(22:6(4Z,7Z,10Z,13Z,16Z,19Z)/20:1(11Z)); catalyst: Choline/ethanolaminephosphotransferase 1 (CEPT1)
4. PC(22:6(4Z,7Z,10Z,13Z,16Z,19Z)/20:1(11Z)) + L-Serine => PS(22:6(4Z,7Z,10Z,13Z,16Z,19Z)/20:1(11Z)) + Choline; catalyst: Phosphatidylserine synthase 1 (PTDSS1); EC 2.7.8.-
5. PS(22:6(4Z,7Z,10Z,13Z,16Z,19Z)/20:1(11Z)) => PE(22:6(4Z,7Z,10Z,13Z,16Z,19Z)/20:1(11Z)) + Carbon dioxide; catalyst: Phosphatidylserine decarboxylase proenzyme (PISD)

## Linked pathways
Phosphatidylcholine Biosynthesis via PC(22:6(4Z,7Z,10Z,13Z,16Z,19Z)/20:1(11Z))

## References
PMID 22791820, PMID 10893425, PMID 19915674, PMID 1618328, PMID 16554811, PMID 15489334, PMID 9083101, PMID 14702039